One subsystem of AGORA2 Enterococcus faecalis EnGen0253, a genome-scale metabolic model of Enterococcus faecalis EnGen0253, version 2.01: 4 reactions and 5 genes.

1. acetolactate decarboxylase, EC 4.1.1.5
   (S)-2-Acetolactate + H+ => (R)-Acetoin + CO2  (cytosol)
   Genes: U9C_RS10775 or WP_002357922.1

2. acetoin dehydrogenase complex, EC 2.3.1.190
   (R)-Acetoin + CoA + NAD+ <=> Acetaldehyde + Acetyl-CoA + H+ + NADH  (cytosol)

3. Butyrate kinase, reversible, EC 2.7.2.7
   ATP + Butyrate <=> ADP + Butanoyl phosphate  (cytosol)
   Genes: WP_002364005.1 or U9C_RS12675

4. succinate-semialdehyde dehydrogenase (NAD), reversible, EC 1.2.1.16, 1.2.1.24
   H2O + NAD+ + Succinic semialdehyde <=> 2 H+ + NADH + Succinate  (cytosol)
   Genes: WP_002398046.1

Subsystem: Butanoate metabolism